Peptidoglycan biosynthesis in [Clostridium] symbiosum (metagenomic species pangenome msp_0086)
Subsystem of Gut microbiome atlas model msp_0086, a genome-scale metabolic model of [Clostridium] symbiosum (metagenomic species pangenome msp_0086). It holds 9 reactions.
The model file names no subsystems; reactions are grouped by the subsystem or pathway that their identifiers have in BiGG, VMH, KEGG or MetaCyc, so a group may be only a fragment of its pathway.

reaction | equation | compartment | EC | gene rule | PMID
rxn03140: UDP-N-acetylmuramoyl-L-alanyl-D-glutamyl-L-lysine:alanyl-D-alanine | ATP + Ala-Ala + UDP-N-acetylmuramoyl-L-alanyl-D-glutamyl-L-lysine → ADP + Phosphate + H+ + UDP-N-acetylmuramoyl-L-alanyl-D-glutamyl-L-lysyl-D-alanyl-D-alanine | cytosol | 6.3.2.10 | - | -
rxn03141: UDP-N-acetylmuramoyl-L-alanyl-D-glutamyl-L-lysine:alanyl-D-alanine | ATP + Ala-Ala + UDP-N-acetylmuramoyl-L-alanyl-gamma-D-glutamyl-L-lysine → ADP + Phosphate + H+ + UDPMurAc(oyl-L-Ala-D-gamma-Glu-L-Lys-D-Ala-D-Ala) | cytosol | 6.3.2.10 | - | -
rxn03903: UDPMurAc(oyl-L-Ala-D-gamma-Glu-L-Lys-D-Ala-D-Ala):undecaprenyl- | Undecaprenylphosphate + UDPMurAc(oyl-L-Ala-D-gamma-Glu-L-Lys-D-Ala-D-Ala) ⇌ UMP + MurAc(oyl-L-Ala-D-gamma-Glu-L-Lys-D-Ala-D-Ala)-diphospho- undecaprenol | cytosol | 2.7.8.13 | - | -
rxn03904: UDPMurAc(oyl-L-Ala-D-gamma-Glu-L-Lys-D-Ala-D-Ala):undecaprenyl- | Undecaprenylphosphate + UDP-N-acetylmuramoyl-L-alanyl-D-glutamyl-6-carboxy-L-lysyl-D-alanyl- D-alanine ⇌ UMP + Undecaprenyl-diphospho-N-acetylmuramoyl-L-alanyl-D-glutamyl-meso-2-6-diaminopimeloyl-D-alanyl-D-alanine | cytosol | 2.7.8.13 | - | -
rxn03408: UDP-N-acetylglucosamine-N-acetylmuramyl-(pentapeptide)pyrophosphoryl-undecaprenol N-acetylglucosamine transferase | UDP-N-acetylglucosamine + Undecaprenyl-diphospho-N-acetylmuramoyl-L-alanyl-D-glutamyl-meso-2-6-diaminopimeloyl-D-alanyl-D-alanine ⇌ UDP + Undecaprenyl-diphospho-N-acetylmuramoyl--N-acetylglucosamine-L-ala-D-glu-meso-2-6-diaminopimeloyl-D-ala-D-ala | cytosol | 2.4.1.227 | - | -
rxn03933: UDP-N-acetylglucosamine-N-acetylmuramyl-(pentapeptide)pyrophosphoryl-undecaprenol N-acetylglucosamine transferase | UDP-N-acetylglucosamine + MurAc(oyl-L-Ala-D-gamma-Glu-L-Lys-D-Ala-D-Ala)-diphospho- undecaprenol ⇌ UDP + Undecaprenyl-diphospho-N-acetylmuramoyl-(N-acetylglucosamine)-L-alanyl-gamma-D-glutamyl-L-lysyl-D-alanyl-D-alanine | cytosol | 2.4.1.227 | - | -
rxn03407: Undecaprenyl-diphospho-N-acetylmuramoyl-(N-acetylglucosamine)- | ATP + NH3 + Undecaprenyl-diphospho-N-acetylmuramoyl-(N-acetylglucosamine)-L-alanyl-gamma-D-glutamyl-L-lysyl-D-alanyl-D-alanine → ADP + Phosphate + H+ + Undecaprenyl-diphospho-N-acetylmuramoyl-(N-acetylglucosamine)-L-alanyl-D-isoglutaminyl-L-lysyl-D-alanyl-D-alanine | cytosol | 6.3.1.2 | - | -
rxn13996: L-alanyl-tRNA:undecaprenyl-diphospho-N-acetylmuramoyl-(N-acetylglucosamine)-L-alanyl-gamma-D-glutamyl-L-lysyl-D-alanyl-D-alanine N6-alanyltransferase | Undecaprenyl-diphospho-N-acetylmuramoyl-(N-acetylglucosamine)-L-alanyl-gamma-D-glutamyl-L-lysyl-D-alanyl-D-alanine + L-Alanyl-tRNA ⇌ tRNA(Ala) + Undecaprenyl-diphospho-N-acetylmuramoyl-(N-acetylglucosamine)-L-alanyl-gamma-D-glutamyl-L-lysyl-(L-alanyl)-D-alanyl-D-alanine | cytosol | 2.3.2.10 | - | -
rxn03901: Undecaprenyl-diphosphate phosphohydrolase | H2O + Bactoprenyl diphosphate → Phosphate + H+ + Undecaprenylphosphate | cytosol | 3.6.1.27 | - | -